Pyrimidine metabolism in Ruminococcus bromii
Subsystem of 40518.13 (emmamglass/ProbioticsAndWomensHealth), a genome-scale metabolic model of Ruminococcus bromii. It holds 40 reactions and 36 genes.
The model file names no subsystems; reactions are grouped by the subsystem or pathway that their identifiers have in BiGG, VMH, KEGG or MetaCyc, so a group may be only a fragment of its pathway.
Gene identifiers with a prefix, such as anr:Ana3638_08375, appear to be sequence matches in KEGG and can belong to other species.

1. Cytidylate Kinase, EC 2.7.4.14, 2.7.4.25
   ATP + CMP + H+ <-> CDP + ADP  (cytosol)
   Genes: anr:Ana3638_08375 or ruj:E5Z56_11365 or era:ERE_27330

2. 2'-Deoxycytidine diphosphate:oxidized-thioredoxin 2'-oxidoreductase, EC 1.17.4.1
   CDP + trdrd <-> H2O + dCDP + trdox  (cytosol)
   Genes: bzg:C4H11_08810

3. Cytidylate Kinase, EC 2.7.4.14, 2.7.4.25
   dCMP + ATP + H+ <-> dCDP + ADP  (cytosol)
   Genes: anr:Ana3638_08375 or ruj:E5Z56_11365 or era:ERE_27330

4. Thioredoxin Reductase (Nadph), EC 1.6.4.5, 1.8.1.9
   NADPH + H+ + trdox <-> NADP + trdrd  (cytosol)
   Genes: bprs:CK3_07190 or ruj:E5Z56_09515 or cbei:LF65_02800 or psim:KR76_26690 or cthm:CFE_1006

5. 2'-Deoxyuridine 5'-diphosphate:oxidized-thioredoxin, EC 1.17.4.1
   UDP + trdrd <-> dUDP + H2O + trdox  (cytosol)
   Genes: bzg:C4H11_08810

6. ATP:dUMP phosphotransferase, EC 2.7.4.4, 2.7.4.9
   ATP + H+ + dUMP <-> ADP + dUDP  (cytosol)
   Genes: ruj:E5Z56_08395

7. 2'-Deoxyuridine 5'-Triphosphate:Oxydized-Thioredoxin 2'-Oxidoreductase, EC 1.17.4.2
   CTP + trdrd <-> H2O + dCTP + trdox  (cytosol)

8. 5,6-Dihydrouracil:NAD+ oxidoreductase, EC 1.3.1.1
   Hydrouracil + NAD <-> Uracil + NADH + H+  (cytosol)
   Genes: csr:Cspa_c41330

9. UMP diphosphorylase, EC 2.4.2.9
   Uracil + PRPP -> PPi + H+ + UMP  (cytosol)
   Genes: ehl:EHLA_2856

10. Ump Kinase, EC 2.7.4.14, 2.7.4.22, 2.7.4.4
   UMP + ATP + H+ <-> UDP + ADP  (cytosol)
   Genes: anr:Ana3638_08375 or rbp:B6259_05410 or ruj:E5Z56_11365 or era:ERE_27330

11. Rxnqt-4150, EC 3.1.3.5
   H2O + UMP -> Uridine + Phosphate  (cytosol)
   Genes: gpa:GPA_27650

12. 5,6-Dihydrothymine:NAD+ oxidoreductase, EC 1.3.1.1
   Dihydrothymine + NAD <-> Thymine + NADH + H+  (cytosol)
   Genes: csr:Cspa_c41330

13. 5-Methylcytosine aminohydrolase, EC 3.5.4.1
   5-Methylcytosine + H2O + H+ <-> Thymine + NH3  (cytosol)
   Genes: loki:Lokiarch_40350

14. 5'-Nucleotidase (Dcmp), EC 3.1.3.-, 3.1.3.5
   H2O + dCMP -> Deoxycytidine + Phosphate  (cytosol)
   Genes: gpa:GPA_27650 or ruj:E5Z56_01260

15. Cytidine-5'-Monophosphate Phosphohydrolase, EC 3.1.3.5, 3.1.3.91
   H2O + CMP -> Cytidine + Phosphate  (cytosol)
   Genes: gpa:GPA_27650

16. Cytidine ribohydrolase, EC 3.2.2.3, 3.2.2.8
   H2O + Cytidine <-> D-Ribose + Cytosine  (cytosol)

17. Cytosine aminohydrolase, EC 3.5.4.1
   Cytosine + H2O + H+ -> NH3 + Uracil  (cytosol)
   Genes: loki:Lokiarch_40350

18. CARBPSYN-RXN, EC 6.3.5.5
   H2O + 2 ATP + L-Glutamine + H2CO3 -> 2 ADP + Phosphate + L-Glutamate + 2 H+ + Carbamoylphosphate  (cytosol)
   Genes: haxi:HAALTHF_04080n or ruj:E5Z56_07310 or ddn:DND132_0936 or ruj:E5Z56_07315

19. ASPCARBTRANS-RXN, EC 2.1.3.2
   Carbamoylphosphate + L-Aspartate -> N-Carbamoyl-L-aspartate + Phosphate + H+  (cytosol)
   Genes: ruj:E5Z56_09610

20. Dihydroorotase, EC 3.5.2.3
   H+ + N-Carbamoyl-L-aspartate <-> S-Dihydroorotate + H2O  (cytosol)
   Genes: ruj:E5Z56_06285

21. (S)-Dihydroorotate:Nad+ Oxidoreductase, EC 1.3.1.14, 1.3.3.2
   NAD + S-Dihydroorotate <-> NADH + H+ + Orotate  (cytosol)
   Genes: ruj:E5Z56_03100

22. OPRT, EC 2.4.2.10
   PPi + H+ + Orotidylic acid <-> Orotate + PRPP  (cytosol)
   Genes: rum:CK1_20030

23. Dutp Pyrophosphatase, EC 3.6.1.19, 3.6.1.23
   dUTP + H2O -> PPi + 2 H+ + dUMP  (cytosol)
   Genes: ruj:E5Z56_11020 or ntr:B0W44_04475 or ruj:E5Z56_04685 or pbq:C3V37_07720

24. 5'-Nucleotidase (Dump), EC 3.1.3.5
   dUMP + H2O -> Deoxyuridine + Phosphate  (cytosol)
   Genes: gpa:GPA_27650 or ruj:E5Z56_01260

25. 5,10-Methylenetetrahydrofolate,Nadph:Dump C-Methyltransferase, EC 2.1.1.148
   FADH2 + 5-10-Methylenetetrahydrofolate + dUMP <-> FAD + Tetrahydrofolate + dTMP  (cytosol)
   Genes: ruj:E5Z56_08390

26. 5'-nucleotidase (dTMP), EC 3.1.3.35, 3.1.3.5
   dTMP + H2O -> Thymidine + Phosphate  (cytosol)
   Genes: gpa:GPA_27650 or ruj:E5Z56_01260

27. Thymidylate Kinase, EC 2.7.4.12, 2.7.4.13, 2.7.4.9
   ATP + H+ + dTMP <-> dTDP + ADP  (cytosol)
   Genes: ruj:E5Z56_08395

28. Atp:Dtdp Phosphotransferase, EC 2.7.4.6
   ATP + dTDP <-> TTP + ADP  (cytosol)

29. Dcmp Aminohydrolase, EC 3.5.4.12
   H2O + H+ + dCMP <-> NH3 + dUMP  (cytosol)
   Genes: capr:EQM14_05115

30. Dihydropyrimidinase, EC 3.5.2.2
   H2O + Hydrouracil <-> 3-Ureidopropanoate + H+  (cytosol)
   Genes: bprl:CL2_22250

31. Beta-ureidopropionase, EC 3.5.1.6
   H2O + 2 H+ + 3-Ureidopropanoate -> CO2 + NH3 + beta-Alanine  (cytosol)
   Genes: bprl:CL2_22210

32. 5,6-Dihydrothymine amidohydrolase, EC 3.5.2.2
   H2O + Dihydrothymine <-> 3-Ureidoisobutyrate + H+  (cytosol)
   Genes: bprl:CL2_22250

33. 3-Ureidoisobutyrate amidohydrolase, EC 3.5.1.6
   H2O + 2 H+ + 3-Ureidoisobutyrate -> L-3-Amino-isobutyrate + CO2 + NH3  (cytosol)
   Genes: bprl:CL2_22210

34. P1,P4-Bis(5'-Uridyl)-Tetraphosphate Uridylohydrolase, EC 3.6.1.17
   UppppU + H2O -> UTP + H+ + UMP  (cytosol)
   Genes: rch:RUM_04020

35. CTP synthase, EC 6.3.4.2
   UTP + H2O + ATP + L-Glutamine -> ADP + Phosphate + L-Glutamate + CTP + 2 H+  (cytosol)
   Genes: ruj:E5Z56_07305

36. Ctp Diphosphohydrolase (Diphosphate-Forming), EC 3.6.1.-, 3.6.1.65, 3.6.1.8
   CTP + H2O -> PPi + CMP + 2 H+  (cytosol)
   Genes: amu:Amuc_0571

37. Utp:Ammonia Ligase (Adp-Forming), EC 6.3.4.2
   ATP + NH3 + UTP -> ADP + Phosphate + CTP + 2 H+  (cytosol)
   Genes: ruj:E5Z56_07305

38. Uridine triphosphate pyrophosphohydrolase, EC 3.6.1.19, 3.6.1.8
   H2O + UTP -> PPi + 2 H+ + UMP  (cytosol)
   Genes: amu:Amuc_0571

39. ODCase, EC 4.1.1.23
   Orotidylic acid + H+ -> CO2 + UMP  (cytosol)
   Genes: ruj:E5Z56_06295

40. Udpglucose Pyrophosphohydrolase, EC 3.6.1.45, 3.6.1.8, 3.6.1.9
   H2O + UDP-glucose -> 2 H+ + Glucose-1-phosphate + UMP  (cytosol)
   Genes: amu:Amuc_0571

Genes: anr:Ana3638_08375, ruj:E5Z56_11365, era:ERE_27330, rbp:B6259_05410, ruj:E5Z56_09610, csr:Cspa_c41330, gpa:GPA_27650, ruj:E5Z56_01260, ruj:E5Z56_08390, haxi:HAALTHF_04080n, ruj:E5Z56_07310, ddn:DND132_0936, ruj:E5Z56_07315, ruj:E5Z56_11020, ntr:B0W44_04475, ruj:E5Z56_04685, pbq:C3V37_07720, ehl:EHLA_2856, bprs:CK3_07190, ruj:E5Z56_09515, cbei:LF65_02800, psim:KR76_26690, cthm:CFE_1006, ruj:E5Z56_07305, ruj:E5Z56_06285, capr:EQM14_05115, bprl:CL2_22250, rch:RUM_04020, ruj:E5Z56_06295, amu:Amuc_0571, rum:CK1_20030, loki:Lokiarch_40350, ruj:E5Z56_03100, bprl:CL2_22210, bzg:C4H11_08810, ruj:E5Z56_08395